Clostridium_sp__ASF356_SEED_model (gregmedlock/bagm): Porphyrin and chlorophyll metabolism
Organism: Clostridium sp. MD294
24 reactions and 14 genes.
The model file names no subsystems; reactions are grouped by the subsystem or pathway that their identifiers have in BiGG, VMH, KEGG or MetaCyc, so a group may be only a fragment of its pathway.

1. ATP:cob(I)yrinic acid-a,c-diamide Cobeta-adenosyltransferase (rxn03535_c0), EC 2.5.1.17
   ATP + H+ + Cob(I)yrinate diamide ⇌ Triphosphate + Adenosyl cobyrinate diamide  (cytosol_0)
   Genes: fig|97138.36.peg.694

2. ATP:cobinamide Cobeta-adenosyltransferase (rxn05029_c0), EC 2.5.1.17
   ATP + H+ + Cobinamide ⇌ Triphosphate + Adenosyl cobinamide  (cytosol_0)
   Genes: fig|97138.36.peg.694

3. Adenosyl cobinamide kinase (rxn03536_c0), EC 2.7.1.156
   ATP + Adenosyl cobinamide ⇌ ADP + H+ + Adenosyl cobinamide phosphate  (cytosol_0)
   Genes: fig|97138.36.peg.1921 or fig|97138.36.peg.461

4. adenosylcobyric acid:(R)-1-aminopropan-2-yl phosphate ligase (rxn04384_c0), EC 6.3.1.10
   ATP + (R)-1-Aminopropan-2-yl phosphate + Adenosylcobyric acid ⇌ ADP + Phosphate + H+ + Adenosyl cobinamide phosphate  (cytosol_0)
   Genes: fig|97138.36.peg.2196

5. Adenosyl cobinamide phosphate guanyltransferase (rxn03537_c0), EC 2.7.7.62
   GTP + Adenosyl cobinamide phosphate ⇌ PPi + H+ + Adenosylcobinamide-GDP  (cytosol_0)
   Genes: fig|97138.36.peg.1921

6. Adenosylcobalamin 5'-phosphate synthase (rxn03538_c0), EC 2.7.8.26
   alpha-Ribazole + Adenosylcobinamide-GDP ⇌ H+ + GMP + Calomide  (cytosol_0)
   Genes: fig|97138.36.peg.1920

7. rxn04413 (rxn04413_c0), EC 2.7.1.156
   GTP + Adenosyl cobinamide ⇌ GDP + H+ + Adenosyl cobinamide phosphate  (cytosol_0)
   Genes: fig|97138.36.peg.1921 or fig|97138.36.peg.461

8. adenosylcobyric acid:(R)-1-aminopropan-2-ol ligase (ADP-forming) (rxn05054_c0), EC 6.3.1.10
   ATP + 1-Aminopropan-2-ol + Adenosylcobyric acid ⇌ ADP + Phosphate + H+ + Adenosyl cobinamide  (cytosol_0)
   Genes: fig|97138.36.peg.2196

9. adenosylcobyric acid synthase (glutamine-hydrolysing) (rxn03540_c0), EC 6.3.5.10
   4 H2O + 4 ATP + 4 L-Glutamine + Adenosyl cobyrinate diamide ⇌ 4 ADP + 4 Phosphate + 4 L-Glutamate + 4 H+ + Adenosylcobyric acid  (cytosol_0)
   Genes: fig|97138.36.peg.2198

10. L-Glutamate:tRNA(Glu) ligase (AMP-forming) (rxn06937_c0), EC 6.1.1.17, 6.1.1.24
   ATP + L-Glutamate + tRNA-Glu → PPi + AMP + H+ + L-Glutamyl-tRNA-Glu  (cytosol_0)
   Genes: fig|97138.36.peg.473

11. 5 aminolevulinate hydro lyase adding 5 aminolevulinate and cyclizing porphobilinogen forming (rxn00029_c0), EC 4.2.1.24
   2 5-Aminolevulinate → 2 H2O + H+ + Porphobilinogen  (cytosol_0)
   Genes: fig|97138.36.peg.1015

12. porphobilinogen 4 2 carboxyethyl 3 carboxymethylpyrrol 2 ylmethyltransferase hydrolysing (rxn00060_c0), EC 2.5.1.61, 4.3.1.8
   H2O + 4 Porphobilinogen → 4 NH3 + Hydroxymethylbilane  (cytosol_0)
   Genes: fig|97138.36.peg.1017

13. Hydroxymethylbilane hydro-lyase(cyclizing) (rxn02264_c0), EC 4.2.1.75
   Hydroxymethylbilane ⇌ H2O + UroporphyrinogenIII  (cytosol_0)
   Genes: fig|97138.36.peg.1016

14. L-threonine-O-3-phosphate carboxy-lyase (rxn04385_c0), EC 4.1.1.81
   H+ + L-Threonine phosphate → CO2 + (R)-1-Aminopropan-2-yl phosphate  (cytosol_0)
   Genes: fig|97138.36.peg.2197

15. Nicotinate nucleotide dimethylbenzimidazole phospho D ribosyltransferase (rxn02897_c0), EC 2.4.2.21
   Nicotinate ribonucleotide + Dimethylbenzimidazole ⇌ H+ + Niacin + alpha-Ribazole 5'-phosphate  (cytosol_0)
   Genes: fig|97138.36.peg.1922

16. alpha-ribazole 5-phosphate phosphatase (rxn03150_c0), EC 3.1.3.73
   H2O + alpha-Ribazole 5'-phosphate → Phosphate + alpha-Ribazole  (cytosol_0)
   Genes: fig|97138.36.peg.1919

17. protoheme ferro lyase protoporphyrin forming (rxn00224_c0), EC 4.99.1.1
   2 H+ + Heme → Fe2+ + Protoporphyrin  (cytosol_0)
   Genes: unknown gene

18. Protoporphyrinogen-IX:oxygen oxidoreductase (rxn02304_c0), EC 1.3.3.4
   2 Protoporphyrin + 6 H2O → 3 O2 + 2 ProtoporphyrinogenIX  (cytosol_0)
   Genes: unknown gene

19. Coproporphyrinogen:oxygen oxidoreductase(decarboxylating) (rxn02303_c0), EC 1.3.3.3
   ProtoporphyrinogenIX + 2 H2O + 2 CO2 → O2 + CoproporphyrinogenIII + 2 H+  (cytosol_0)
   Genes: unknown gene

20. Uroporphyrinogen-III carboxy-lyase (rxn02288_c0), EC 4.1.1.37
   4 CO2 + CoproporphyrinogenIII → UroporphyrinogenIII + 4 H+  (cytosol_0)
   Genes: unknown gene

21. S-Adenosyl-L-methionine:uroporphyrin-III C-methyltransferase (rxn02056_c0), EC 4.99.1.4
   Fe2+ + Sirohydrochlorin → Siroheme + 2 H+  (cytosol_0)
   Genes: unknown gene

22. Fe(II):oxygen oxidoreductase (rxn00056_c0), EC 1.16.3.1
   4 fe3 + 2 H2O → O2 + 4 Fe2+ + 4 H+  (cytosol_0)
   Genes: unknown gene

23. S-Adenosyl-L-methionine:uroporphyrin-III C-methyltransferase (rxn02774_c0), EC 1.3.1.76
   Precorrin 2 + NAD → 2 H+ + NADH + Sirohydrochlorin  (cytosol_0)
   Genes: unknown gene

24. sirohydrochlorin cobalt-lyase (rxn04045_c0), EC 4.99.1.3
   Co2+ + Sirohydrochlorin ⇌ 2 H+ + Cobalt-precorrin 2  (cytosol_0)
   Genes: fig|97138.36.peg.1782